AGORA2 Salmonella enterica subsp enterica serovar Enteritidis str SL909: Ascorbate and aldarate metabolism
Organism: Salmonella enterica subsp enterica serovar Enteritidis str SL909
9 reactions and 16 genes.

1. 2-Dehydro-3-deoxy-L-arabinonate hydro-lyase (2DDPENTHL), EC 4.2.1.43
   2-Dehydro-3-deoxy-L-pentonate => 2,5-Dioxopentanoate + H2O  (cytosol)
   Genes: SEEEL909_RS29125 or WP_000048160.1
   MetaNetX MNXR7131

2. L-ascorbate 6-phosphate lactonase (ASCBPL), EC 3.1.1.-
   L-ascorbate-6-phosphate + H2O => 3-keto-L-gulonate-6-phosphate + H+  (cytosol)
   Genes: SEEEL909_RS24925
   MetaNetX MNXR68413

3. galactarate dehydratase (GALCTD), EC 4.2.1.42
   D-Galactarate => 5-Dehydro-4-deoxy-D-glucarate + H2O  (cytosol)
   Genes: (WP_000739136.1 or SEEEL909_RS43955) or (WP_000697848.1 or SEEEL909_RS29185 or SEEEL909_RS24385 or WP_000822143.1 or SEEEL909_RS29230)
   MetaNetX MNXR2498

4. 5-Dehydro-4-deoxy-D-glucarate hydro-lyase (decarboxylating), irreversible (D4DGCDi)
   5-Dehydro-4-deoxy-D-glucarate + H+ => 2,5-Dioxopentanoate + CO2 + H2O  (cytosol)
   Genes: WP_000565913.1

5. 5-dehydro-4-deoxyglucarate aldolase (GLCRAL), EC 4.1.2.20
   5-Dehydro-4-deoxy-D-glucarate => 2-Hydroxy-3-oxopropanoate + Pyruvate  (cytosol)
   Genes: SEEEL909_RS43960
   MetaNetX MNXR2674

6. 2-dehydro-3-deoxyglucarate aldolase (EC 4.1.2.20) (2DH3DGLCA)
   2-Hydroxy-3-oxopropanoate + Pyruvate <=> 2-Dehydro-3-deoxy-D-glucarate  (cytosol)
   Genes: SEEEL909_RS43960
   MetaNetX MNXR6097

7. glucarate dehydratase (GLCRD), EC 4.2.1.40
   D-glucarate(2-) => 5-Dehydro-4-deoxy-D-glucarate + H2O  (cytosol)
   Genes: SEEEL909_RS36565 or WP_071527107.1 or WP_000107113.1
   MetaNetX MNXR2675

8. D-glucarate hydro-lyase (GLCRHL), EC 4.2.1.40
   D-glucarate(2-) => 2-Dehydro-3-deoxy-D-glucarate + H2O  (cytosol)
   Genes: WP_000107113.1 or WP_071527107.1 or SEEEL909_RS36565
   MetaNetX MNXR17798

9. L-Gulono-1,4-lactone lactonohydrolase (LGCN14LACH)
   L-gulono-1,4-lactone + H2O <=> L-gulonate + H+  (cytosol)
   Genes: WP_000560527.1